reduced_model_S16 (LewisLabUCSD/iCHO3K): PYRUVATE METABOLISM
Organism: an organism or community that the file does not name
20 reactions and 33 genes.

1. hydroxyacylglutathione hydrolase, mitochondrial, EC 3.1.2.6
   h2o + (r)-s-lactoylglutathionate(1-) -> H+ + reduced glutathione + (r)-lactate  (mitochondrion)
   Genes: Hagh

2. lactaldehyde dehydrogenase, mitochondrial
   h2o + NAD+ + (s)-lactaldehyde -> 2 H+ + NADH + (s)-lactate  (mitochondrion)
   Genes: Aldh6a1 or Aldh5a1 or Aldh4a1 or Aldh18a1 or Aldh2 or Aldh1b1

3. malic enzyme (NAD), mitochondrial, EC 1.1.1.38, 1.1.1.39
   NAD+ + (s)-malate(2-) -> pyruvate + NADH + co2  (mitochondrion)
   Genes: Me2

4. pyruvate carboxylase, EC 6.4.1.1
   pyruvate + atp c10h12n5o13p3 + bicarbonate -> H+ + oxaloacetate + adp c10h12n5o10p2 + phosphate  (mitochondrion)
   Genes: Pc

5. malic enzyme (NADP), EC 1.1.1.40
   NADP+ + (s)-malate(2-) -> co2 + NADPH + pyruvate  (cytosol)
   Genes: Me1

6. malic enzyme (NADP), mitochondrial, EC 1.1.1.40
   NADP+ + (s)-malate(2-) -> pyruvate + co2 + NADPH  (mitochondrion)
   Genes: Me3 or Me2

7. alcohol dehydrogenase (D-1,2-propanediol), EC 1.1.1.77
   NAD+ + (r)-propane-1,2-diol -> H+ + NADH + (r)-lactaldehyde  (cytosol)
   Genes: LOC100767633 or LOC100756617 or LOC100760081 or LOC100767061 or Adh7 or Adh5 or Adhfe1 or LOC100773005

8. alcohol dehydrogenase (D-lactaldehyde)
   NAD+ + (r)-lactaldehyde -> H+ + NADH + methylglyoxal  (cytosol)
   Genes: LOC100767633 or LOC100756617 or LOC100760081 or LOC100767061 or Adh7 or Adh5 or Adhfe1 or LOC100773005

9. aldose reductase (methylglyoxal), EC 1.1.1, 1.1.1.-
   H+ + NADPH + methylglyoxal -> NADP+ + acetol cytosol  (cytosol)
   Genes: LOC100751755 or Akr1b1 or Akr1a1

10. aldose reductase (acetol)
   H+ + NADPH + acetol cytosol -> NADP+ + (s)-propane-1,2-diol  (cytosol)
   Genes: LOC100751755 or Akr1b1 or Akr1a1

11. alcohol dehydrogenase (L-1,2-propanediol)
   NAD+ + (s)-propane-1,2-diol -> H+ + NADH + (s)-lactaldehyde  (cytosol)
   Genes: LOC100767633 or LOC100756617 or LOC100760081 or LOC100767061 or Adh7 or Adh5 or Adhfe1 or LOC100773005

12. alcohol dehydrogenase (L-lactaldehyde), EC 1.1.1.21, 1.1.1.6, 1.1.1.78
   NAD+ + (s)-lactaldehyde -> H+ + NADH + methylglyoxal  (cytosol)
   Genes: LOC100767633 or LOC100756617 or LOC100760081 or LOC100767061 or Adh7 or Adh5 or Adhfe1 or LOC100773005

13. D-Lactaldehyde:NAD+ 1-oxidoreductase, EC 1.1.1.78, 1.1.1.79
   H+ + NADH + methylglyoxal -> NAD+ + (r)-lactaldehyde  (cytosol)
   Genes: Akr1b1

14. D-Lactaldehyde:NAD+ oxidoreductase (glutathione-formylating)
   NAD+ + reduced glutathione + (r)-lactaldehyde <-> H+ + NADH + (r)-s-lactoylglutathionate(1-)  (cytosol)
   Genes: Adh5

15. hydroxyacylglutathione hydrolase, EC 3.1.2.6
   h2o + (r)-s-lactoylglutathionate(1-) -> H+ + reduced glutathione + (r)-lactate  (cytosol)
   Genes: Hagh

16. lactaldehyde dehydrogenase, EC 1.2.1.23, 1.2.1.3
   h2o + NAD+ + (r)-lactaldehyde -> 2 H+ + NADH + (r)-lactate  (cytosol)
   Genes: LOC100756470 or Aldh1a3 or LOC100755596 or LOC100757658 or LOC100757371 or Aldh7a1 or Aldh9a1 or Aldh3b2 or Aldh1a2

17. Propane-1,2-diol:NAD+ 1-oxidoreductase
   H+ + NADH + (r)-lactaldehyde -> NAD+ + (r)-propane-1,2-diol  (cytosol)
   Genes: Akr1b1

18. Propane-1,2-diol:NADP+ 1-oxidoreductase, EC 1.1.1
   H+ + NADPH + (r)-lactaldehyde -> NADP+ + (r)-propane-1,2-diol  (cytosol)
   Genes: Akr1a1 or LOC100757262 or Akr1b8 or Akr1b1

19. Propane-1, 2-Diol:NAD+ 1-Oxidoreductase
   H+ + NADPH + (s)-lactaldehyde -> NADP+ + (r)-propane-1,2-diol  (cytosol)
   Genes: Akr1b1 or Akr1b8

20. lactaldehyde dehydrogenase, EC 1.2.1.22
   h2o + NAD+ + (s)-lactaldehyde -> 2 H+ + NADH + (s)-lactate  (cytosol)
   Genes: LOC100756470 or Aldh1a3 or LOC100755596 or LOC100757658 or LOC100757371 or Aldh7a1 or Aldh9a1 or Aldh3b2 or Aldh1a2

Genes: LOC100767633, LOC100756617, LOC100760081, LOC100767061, Adh7, Adh5, Adhfe1, LOC100773005, LOC100751755, Akr1b1, Akr1a1, Hagh, Akr1b8, LOC100756470, Aldh1a3, LOC100755596, LOC100757658, LOC100757371, Aldh7a1, Aldh9a1, Aldh3b2, Aldh1a2, Aldh6a1, Aldh5a1, Aldh4a1, Aldh18a1, Aldh2, Aldh1b1, Me2, Me1, Me3, Pc, LOC100757262